agita_genomic (mishakula-group/Dechloromonas_agitata_GSM): glycogen degradation I
Organism: an organism or community that the file does not name
39 reactions and 4 genes.

1. ATP:D-glucose 6-phosphotransferase (HEX1), EC 2.7.1.1, 2.7.1.2
   D-Glucose-c0 + ATP-c0 → H+-c0 + ADP-c0 + D-glucose-6-phosphate-c0  (cytosol)
   Genes: NZ_KI912532_1_1518176_1517277

2. alpha-D-Glucose 1-phosphate 1,6-phosphomutase (PGMT), EC 5.4.2.2, 2.7.5.1
   Glucose-1-phosphate-c0 ⇌ D-glucose-6-phosphate-c0  (cytosol)
   Genes: NZ_KI912532_1_3613398_3614762

3. ITP:D-glucose 6-phosphotransferase (r0354), EC 2.7.1.1, 2.7.1.2
   D-Glucose-c0 + ITP-c0 → H+-c0 + D-glucose-6-phosphate-c0 + IDP-c0  (cytosol)
   Genes: NZ_KI912532_1_1518176_1517277

4. ATP:D-fructose 6-phosphotransferase (rxn00547_c0), EC 2.7.1.4
   ATP-c0 + D-Fructose-c0 → H+-c0 + ADP-c0 + D-fructose-6-phosphate  (cytosol)
   Genes: NZ_KI912532_1_1518176_1517277 or NZ_KI912532_1_839601_840488

5. ITP:D-fructose 6-phosphotransferase (rxn00635_c0), EC 2.7.1.1, 2.7.1.2
   ITP-c0 + D-Fructose-c0 → H+-c0 + IDP-c0 + D-fructose-6-phosphate  (cytosol)
   Genes: NZ_KI912532_1_1518176_1517277

6. D-Ribose 1,5-phosphomutase (rxn00778_c0), EC 5.4.2.2, 2.7.5.1
   Ribose 1-phosphate-c0 ⇌ ribose-5-phosphate  (cytosol)
   Genes: NZ_KI912532_1_3613398_3614762

7. dATP:D-glucose 6-phosphotransferase (r0355), EC 2.7.1.1, 2.7.1.2
   D-Glucose-c0 + dATP-c0 → H+-c0 + D-glucose-6-phosphate-c0 + dADP-c0  (cytosol)
   Genes: NZ_KI912532_1_1518176_1517277

8. dATP:D-fructose 6-phosphotransferase (rxn00842_c0), EC 2.7.1.1, 2.7.1.2
   D-Fructose-c0 + dATP-c0 → H+-c0 + D-fructose-6-phosphate + dADP-c0  (cytosol)
   Genes: NZ_KI912532_1_1518176_1517277

9. ATP:D-mannose 6-phosphotransferase (AM6PTh), EC 2.7.1.7
   ATP-c0 + D-Mannose-c0 → H+-c0 + ADP-c0 + D-mannose-6-phosphate-c0  (cytosol)
   Genes: NZ_KI912532_1_1518176_1517277 or NZ_KI912532_1_839601_840488

10. ITP:D-mannose 6-phosphotransferase (r0360), EC 2.7.1.1, 2.7.1.2
   ITP-c0 + D-Mannose-c0 → H+-c0 + IDP-c0 + D-mannose-6-phosphate-c0  (cytosol)
   Genes: NZ_KI912532_1_1518176_1517277

11. dATP:D-mannose 6-phosphotransferase (r0361), EC 2.7.1.1, 2.7.1.2
   dATP-c0 + D-Mannose-c0 → H+-c0 + D-mannose-6-phosphate-c0 + dADP-c0  (cytosol)
   Genes: NZ_KI912532_1_1518176_1517277

12. ATP:beta-D-glucose 6-phosphotransferase (rxn01169_c0), EC 2.7.1.1, 2.7.1.2
   ATP-c0 + beta-D-Glucose → H+-c0 + ADP-c0 + beta-D-Glucose 6-phosphate-c0  (cytosol)
   Genes: NZ_KI912532_1_1518176_1517277

13. alpha-D-glucose 1,6-phosphomutase (rxn12204_c0), EC 5.4.2.2, 2.7.5.1
   Glucose-1-phosphate-c0 ⇌ beta-D-Glucose 6-phosphate-c0  (cytosol)
   Genes: NZ_KI912532_1_3613398_3614762

14. ATP:D-glucosamine 6-phosphotransferase (HEX10), EC 2.7.1.1, 2.7.1.2
   ATP-c0 + GLUM-c0 → H+-c0 + ADP-c0 + D-Glucosamine phosphate-c0  (cytosol)
   Genes: NZ_KI912532_1_1518176_1517277

15. ITP:D-glucosamine 6-phosphotransferase (r0363), EC 2.7.1.1, 2.7.1.2
   ITP-c0 + GLUM-c0 → H+-c0 + IDP-c0 + D-Glucosamine phosphate-c0  (cytosol)
   Genes: NZ_KI912532_1_1518176_1517277

16. dATP:D-glucosamine 6-phosphotransferase (r0364), EC 2.7.1.1, 2.7.1.2
   dATP-c0 + GLUM-c0 → H+-c0 + D-Glucosamine phosphate-c0 + dADP-c0  (cytosol)
   Genes: NZ_KI912532_1_1518176_1517277

17. alpha-D-Hexose 1-phosphate 1,6-phosphomutase (rxn02379_c0), EC 5.4.2.2, 2.7.5.1
   alpha-D-Hexose 1-phosphate ⇌ alpha-D-Hexose 6-phosphate  (cytosol)
   Genes: NZ_KI912532_1_3613398_3614762

18. 1,4-alpha-D-Glucan:orthophosphate alpha-D-glucosyltransferase (rxn06096_c0), EC 2.4.1.1
   Phosphate-c0 + Starch-c0 → Glucose-1-phosphate-c0 + Amylose  (cytosol)
   Genes: NZ_KI912532_1_1508527_1506422

19. glycogen phosphorylase (rxn10363_c0), EC 2.4.1.1
   Phosphate-c0 + branching glycogen-c0 ⇌ Glucose-1-phosphate-c0 + glycogen(n-1)branch  (cytosol)
   Genes: NZ_KI912532_1_1508527_1506422

20. ITP:D-glucose 6-phosphotransferase (rxn15058_c0), EC 2.7.1.1, 2.7.1.2
   ITP-c0 + alpha-D-Glucose-c0 → H+-c0 + IDP-c0 + alpha-D-Glucose 6-phosphate-c0  (cytosol)
   Genes: NZ_KI912532_1_1518176_1517277

21. ITP:D-glucose 6-phosphotransferase (rxn15059_c0), EC 2.7.1.1, 2.7.1.2
   ITP-c0 + beta-D-Glucose → H+-c0 + IDP-c0 + beta-D-Glucose 6-phosphate-c0  (cytosol)
   Genes: NZ_KI912532_1_1518176_1517277

22. ATP:D-fructose 6-phosphotransferase (rxn15081_c0), EC 2.7.1.4
   ATP-c0 + D-Fructose-c0 → H+-c0 + ADP-c0 + beta-D-Fructose 6-phosphate-c0  (cytosol)
   Genes: NZ_KI912532_1_1518176_1517277 or NZ_KI912532_1_839601_840488

23. ITP:D-fructose 6-phosphotransferase (rxn15084_c0), EC 2.7.1.1, 2.7.1.2
   ITP-c0 + D-Fructose-c0 → H+-c0 + IDP-c0 + beta-D-Fructose 6-phosphate-c0  (cytosol)
   Genes: NZ_KI912532_1_1518176_1517277

24. D-Ribose 1,5-phosphomutase (rxn15115_c0), EC 5.4.2.2, 2.7.5.1
   Ribose 1-phosphate-c0 ⇌ alpha-D-Ribose 5-phosphate-c0  (cytosol)
   Genes: NZ_KI912532_1_3613398_3614762

25. dATP:D-glucose 6-phosphotransferase (rxn15148_c0), EC 2.7.1.1, 2.7.1.2
   dATP-c0 + alpha-D-Glucose-c0 → H+-c0 + dADP-c0 + alpha-D-Glucose 6-phosphate-c0  (cytosol)
   Genes: NZ_KI912532_1_1518176_1517277

26. dATP:D-glucose 6-phosphotransferase (rxn15149_c0), EC 2.7.1.1, 2.7.1.2
   dATP-c0 + beta-D-Glucose → H+-c0 + dADP-c0 + beta-D-Glucose 6-phosphate-c0  (cytosol)
   Genes: NZ_KI912532_1_1518176_1517277

27. dATP:D-fructose 6-phosphotransferase (rxn15150_c0), EC 2.7.1.1, 2.7.1.2
   D-Fructose-c0 + dATP-c0 → H+-c0 + dADP-c0 + beta-D-Fructose 6-phosphate-c0  (cytosol)
   Genes: NZ_KI912532_1_1518176_1517277

28. ATP:D-mannose 6-phosphotransferase (rxn15173_c0), EC 2.7.1.1, 2.7.1.2
   ATP-c0 + ALPHA-D-MANNOSE → H+-c0 + ADP-c0 + D-mannose-6-phosphate-c0  (cytosol)
   Genes: NZ_KI912532_1_1518176_1517277

29. ATP:D-mannose 6-phosphotransferase (rxn15174_c0), EC 2.7.1.1, 2.7.1.2
   ATP-c0 + beta-D-Mannose → H+-c0 + ADP-c0 + D-mannose-6-phosphate-c0  (cytosol)
   Genes: NZ_KI912532_1_1518176_1517277

30. ITP:D-mannose 6-phosphotransferase (rxn15175_c0), EC 2.7.1.1, 2.7.1.2
   ITP-c0 + ALPHA-D-MANNOSE → H+-c0 + IDP-c0 + D-mannose-6-phosphate-c0  (cytosol)
   Genes: NZ_KI912532_1_1518176_1517277

31. ITP:D-mannose 6-phosphotransferase (rxn15176_c0), EC 2.7.1.1, 2.7.1.2
   ITP-c0 + beta-D-Mannose → H+-c0 + IDP-c0 + D-mannose-6-phosphate-c0  (cytosol)
   Genes: NZ_KI912532_1_1518176_1517277

32. dATP:D-mannose 6-phosphotransferase (rxn15180_c0), EC 2.7.1.1, 2.7.1.2
   dATP-c0 + ALPHA-D-MANNOSE → H+-c0 + D-mannose-6-phosphate-c0 + dADP-c0  (cytosol)
   Genes: NZ_KI912532_1_1518176_1517277

33. dATP:D-mannose 6-phosphotransferase (rxn15181_c0), EC 2.7.1.1, 2.7.1.2
   dATP-c0 + beta-D-Mannose → H+-c0 + D-mannose-6-phosphate-c0 + dADP-c0  (cytosol)
   Genes: NZ_KI912532_1_1518176_1517277

34. ATP:alpha-D-glucose 6-phosphotransferase (rxn15249_c0), EC 2.7.1.1, 2.7.1.2
   ATP-c0 + alpha-D-Glucose-c0 → H+-c0 + ADP-c0 + alpha-D-Glucose 6-phosphate-c0  (cytosol)
   Genes: NZ_KI912532_1_1518176_1517277

35. ATP:D-glucosamine 6-phosphotransferase (rxn15284_c0), EC 2.7.1.1, 2.7.1.2
   ATP-c0 + beta-D-Glucosamine → H+-c0 + ADP-c0 + D-Glucosamine phosphate-c0  (cytosol)
   Genes: NZ_KI912532_1_1518176_1517277

36. ITP:D-glucosamine 6-phosphotransferase (rxn15287_c0), EC 2.7.1.1, 2.7.1.2
   ITP-c0 + beta-D-Glucosamine → H+-c0 + IDP-c0 + D-Glucosamine phosphate-c0  (cytosol)
   Genes: NZ_KI912532_1_1518176_1517277

37. dATP:D-glucosamine 6-phosphotransferase (rxn15288_c0), EC 2.7.1.1, 2.7.1.2
   dATP-c0 + beta-D-Glucosamine → H+-c0 + D-Glucosamine phosphate-c0 + dADP-c0  (cytosol)
   Genes: NZ_KI912532_1_1518176_1517277

38. ATP:D-fructose 6-phosphotransferase (rxn15435_c0), EC 2.7.1.4
   ATP-c0 + beta-D-Fructose-c0 → H+-c0 + ADP-c0 + beta-D-Fructose 6-phosphate-c0  (cytosol)
   Genes: NZ_KI912532_1_1518176_1517277 or NZ_KI912532_1_839601_840488

39. R06185 (rxn15594_c0), EC 2.4.1.1
   Phosphate-c0 + Dextrin-c0 → Glucose-1-phosphate-c0 + Amylose  (cytosol)
   Genes: NZ_KI912532_1_1508527_1506422